One subsystem of 2011007.0 (lanl/friendlyNets), a genome-scale metabolic model of Bacillus sp. FJAT-45037: 3 reactions and 6 genes.
The model file names no subsystems; reactions are grouped by the subsystem or pathway that their identifiers have in BiGG, VMH, KEGG or MetaCyc, so a group may be only a fragment of its pathway.

reaction | equation | compartment | EC | gene rule | PMID
UTP:alpha-D-glucose-1-phosphate uridylyltransferase | UTP + Glucose-1-phosphate => PPi + UDP-glucose | cytosol | 2.7.7.9 | WP_100374141.1 or WP_100374103.1 | -
UDP-glucose:NAD+ 6-oxidoreductase | UDP-glucose + H2O + 2 NAD <=> UDPglucuronate + 2 NADH + 3 H+ | cytosol | 1.1.1.22 | WP_100374140.1 or WP_100374102.1 | -
L-Arabitol:NADP+ 1-oxidoreductase | L-Lyxitol + NADP <=> NADPH + H+ + L-Arabinose | cytosol | 1.1.1.21 | WP_100372189.1 or WP_100374254.1 | -

Genes: WP_100374140.1, WP_100374102.1, WP_100374141.1, WP_100374103.1, WP_100372189.1, WP_100374254.1

Subsystem: Pentose and glucuronate interconversions